One subsystem of Vibrio parahaemolyticus RIMD 2210633 SEED model (ModelSEED/ProjectNotebooks), a genome-scale metabolic model of Vibrio parahaemolyticus RIMD 2210633: 8 reactions and 7 genes.

- HCN + H2S2O3 ⇌ Sulfite + Thiocyanate in the cytosol. thiosulfate:cyanide sulfurtranserase (EC 2.8.1.1), encoded by peg.2952.
- ATP + Glycerol ⇌ ADP + Glycerol-3-phosphate in the cytosol. ATP:glycerol 3-phosphotransferase (EC 2.7.1.30), encoded by peg.2386.
- H2O + Glycerophosphoethanolamine ⇌ Glycerol-3-phosphate + Aminoethanol in the cytosol. sn-Glycero-3-phosphoethanolamine glycerophosphohydrolase (EC 3.1.4.2), encoded by (peg.2381) or (peg.3226).
- NAD + Glycerol-3-phosphate ⇌ NADH + H+ + Glycerone-phosphate in the cytosol. sn-Glycerol-3-phosphate:NAD+ 2-oxidoreductase (EC 1.1.1.8), encoded by peg.2832.
- FAD + Glycerol-3-phosphate ⇌ Glycerone-phosphate + FADH2 in the cytosol. sn-Glycerol-3-phosphate:(acceptor) 2-oxidoreductase (EC 1.1.99.5), encoded by peg.2388.
- NADP + Glycerol-3-phosphate ⇌ NADPH + H+ + Glycerone-phosphate in the cytosol. sn-Glycerol-3-phosphate:NADP+ 2-oxidoreductase (EC 1.1.1.94), encoded by peg.2832.
- H2O + Glycerophosphocholine ⇌ Glycerol-3-phosphate + Choline in the cytosol. sn-Glycero-3-phosphocholine glycerophosphohydrolase (EC 3.1.4.2), encoded by (peg.2381) or (peg.3226).
- NAD + Glycerol ⇌ NADH + H+ + Glycerone in the cytosol. Glycerol:NAD+ oxidoreductase (EC 1.1.1.6), encoded by peg.363.

Genes: peg.2952, peg.2386, peg.2381, peg.3226, peg.363, peg.2832, peg.2388

Subsystem: Glycerol and Glycerol-3-phosphate Uptake and Utilization